One subsystem of AGORA2 Streptococcus sp BS35b, a genome-scale metabolic model of Streptococcus sp BS35b, version 2.01: 5 reactions and 9 genes.

- (S)-2-Acetolactate + H+ -> (R)-Acetoin + CO2 in the cytosol. acetolactate decarboxylase (EC 4.1.1.5), encoded by HMPREF1149_RS10085.
- (R)-Acetoin + CoA + NAD+ <-> Acetaldehyde + Acetyl-CoA + H+ + NADH in the cytosol. acetoin dehydrogenase complex (EC 2.3.1.190), encoded by HMPREF1149_RS03045 and HMPREF1149_RS03040 and HMPREF1149_RS03035 and HMPREF1149_RS03050.
- crotonoyl-CoA(4-) + H+ + NADH <-> Butanoyl-CoA + NAD+ in the cytosol. acyl-CoA dehydrogenase (butanoyl-CoA) (EC 1.3.8.1), encoded by HMPREF1149_RS04510.
- Acetoacetate + Butanoyl-CoA <-> Acetoacetyl-CoA + Butyrate in the cytosol. butyrate---acetoacetate CoA-transferase (EC 2.8.3.9), encoded by HMPREF1149_RS04495 or HMPREF1149_RS04500.
- Acetoacetyl-CoA + H+ + NADPH <-> (S)-3-hydroxybutanoyl-CoA(4-) + NADP+ in the cytosol. acetoacetyl-CoA reductase (EC 1.1.1.36), encoded by HMPREF1149_RS04480.

Subsystem: Butanoate metabolism